A KEGG organism pathway
Organism: Corynebacterium ulcerans 05146 (Prokaryotes > Bacteria > Actinomycetota > Corynebacterium)
The steps and any description are KEGG's general ones. This genome's genes are matched to them by orthology.
Only part of this genome's gene assignments is listed here. (part 3 of 5)

Reaction sequence 36:
1. Propanoyl-CoA <=> (S)-Methylmalonyl-CoA. ATP + Propanoyl-CoA + HCO3- <=> ADP + Orthophosphate + (S)-Methylmalonyl-CoA (R01859, EC 6.4.1.3). Catalysed by acetyl-CoA/propionyl-CoA/long-chain acyl-CoA carboxylase, biotin carboxylase, biotin carboxyl carrier protein: accBC; propionyl-CoA/long-chain acyl-CoA carboxylase carboxyl transferase subunit: pccB1, pccB2; acyl-CoA carboxylase epsilon subunit: accE.
2. (S)-Methylmalonyl-CoA <=> (R)-Methylmalonyl-CoA. (R)-Methylmalonyl-CoA <=> (S)-Methylmalonyl-CoA (R02765, EC 5.1.99.1). Catalysed by methylmalonyl-CoA/ethylmalonyl-CoA epimerase: Cul05146_0968.
3. (R)-Methylmalonyl-CoA <=> Succinyl-CoA (R00833, EC 5.4.99.2). Catalysed by methylmalonyl-CoA mutase: sbm (Cul05146_1205), mutA (Cul05146_1206).

Reaction sequence 37:
1. Choline <=> Betaine aldehyde. Choline + Acceptor <=> Betaine aldehyde + Reduced acceptor (R01025, EC 1.1.99.1). Catalysed by choline dehydrogenase: betA (Cul05146_1972).
2. Betaine aldehyde <=> Betaine. Betaine aldehyde + NAD+ + H2O <=> Betaine + NADH + 2 H+ (R02565, EC 1.2.1.8). Catalysed by betaine-aldehyde dehydrogenase: gbsA (Cul05146_1970). Alternatively: Betaine aldehyde + NADP+ + H2O <=> Betaine + NADPH + 2 H+ (R02566, EC 1.2.1.8). Catalysed by betaine-aldehyde dehydrogenase: gbsA.

Reaction sequence 38:
1. Carbamoyl phosphate + L-Ornithine <=> L-Citrulline. Carbamoyl phosphate + L-Ornithine <=> Orthophosphate + L-Citrulline (R01398, EC 2.1.3.3). Catalysed by ornithine carbamoyltransferase: argF (Cul05146_1082).
2. L-Citrulline + L-Aspartate <=> N-(L-Arginino)succinate. ATP + L-Citrulline + L-Aspartate <=> AMP + Diphosphate + N-(L-Arginino)succinate (R01954, EC 6.3.4.5). Catalysed by argininosuccinate synthase: argG (Cul05146_1084).
3. N-(L-Arginino)succinate <=> L-Arginine + Fumarate. N-(L-Arginino)succinate <=> Fumarate + L-Arginine (R01086, EC 4.3.2.1). Catalysed by argininosuccinate lyase: argH (Cul05146_1085).

Reaction sequence 39:
1. D-Fructose 6-phosphate <=> D-Mannose 6-phosphate. D-Mannose 6-phosphate <=> D-Fructose 6-phosphate (R00772, EC 5.3.1.8). Catalysed by mannose-6-phosphate isomerase: manA (Cul05146_0604).
2. D-Mannose 6-phosphate <=> D-Mannose 1-phosphate (R01818, EC 5.4.2.8). Catalysed by phosphomannomutase: pmmC (Cul05146_0235), manB1 (Cul05146_0558), manB2 (Cul05146_0602).
3. D-Mannose 1-phosphate <=> GDP-mannose. GTP + D-Mannose 1-phosphate <=> Diphosphate + GDP-mannose (R00885, EC 2.7.7.13). Catalysed by mannose-1-phosphate guanylyltransferase: manC (Cul05146_0598).

Reaction sequence 40:
1. L-Serine <=> O-Acetyl-L-serine. L-Serine + Acetyl-CoA <=> O-Acetyl-L-serine + CoA (R00586, EC 2.3.1.30). Catalysed by serine O-acetyltransferase: cysE (Cul05146_1876).
2. O-Acetyl-L-serine + Hydrogen sulfide <=> L-Cysteine. O-Acetyl-L-serine + Hydrogen sulfide <=> L-Cysteine + Acetate (R00897, EC 2.5.1.47). Catalysed by cysteine synthase: Cul05146_1875.

Reaction sequence 41:
1. Acetyl-CoA <=> Acetyl phosphate. Acetyl-CoA + Orthophosphate <=> CoA + Acetyl phosphate (R00230, EC 2.3.1.8). Catalysed by phosphate acetyltransferase: eutD (Cul05146_2023).
2. Acetyl phosphate <=> Acetate. ATP + Acetate <=> ADP + Acetyl phosphate (R00315, EC 2.7.2.1). Catalysed by acetate kinase: ackA (Cul05146_2022).

Reaction sequence 42:
1. Starch <=> D-Glucose 1-phosphate. Starch + Orthophosphate <=> Amylose + D-Glucose 1-phosphate (R02111, EC 2.4.1.1). Catalysed by glycogen phosphorylase: glgP (Cul05146_1504); 4-alpha-glucanotransferase: malQ (Cul05146_1695); pullulanase: pulA (Cul05146_0806).
2. D-Glucose 1-phosphate <=> D-Glucose 6-phosphate (R08639, EC 5.4.2.2). Catalysed by phosphoglucomutase: pgm.

Reaction sequence 43 (genes listed for only part of it):
1. GTP <=> Formamidopyrimidine nucleoside triphosphate. GTP + H2O <=> Formamidopyrimidine nucleoside triphosphate (R00428, EC 3.5.4.16). Catalysed by GTP cyclohydrolase IA: folE (Cul05146_1980).
2. Formamidopyrimidine nucleoside triphosphate <=> 2,5-Diaminopyrimidine nucleoside triphosphate. Formamidopyrimidine nucleoside triphosphate + H2O <=> 2,5-Diaminopyrimidine nucleoside triphosphate + Formate (R05046, EC 3.5.4.16). Catalysed by GTP cyclohydrolase IA: folE.
3. 2,5-Diaminopyrimidine nucleoside triphosphate <=> 2,5-Diamino-6-(5'-triphosphoryl-3',4'-trihydroxy-2'-oxopentyl)-amino-4-oxopyrimidine (R05048, EC 3.5.4.16). Catalysed by GTP cyclohydrolase IA: folE.
4. 2,5-Diamino-6-(5'-triphosphoryl-3',4'-trihydroxy-2'-oxopentyl)-amino-4-oxopyrimidine <=> 7,8-Dihydroneopterin 3'-triphosphate. 7,8-Dihydroneopterin 3'-triphosphate + H2O <=> 2,5-Diamino-6-(5'-triphosphoryl-3',4'-trihydroxy-2'-oxopentyl)-amino-4-oxopyrimidine (R04639, EC 3.5.4.16). Catalysed by GTP cyclohydrolase IA: folE.
5. 7,8-Dihydroneopterin 3'-triphosphate <=> Dihydroneopterin phosphate. Reaction R04638.
6. Dihydroneopterin phosphate <=> 7,8-Dihydroneopterin. Reaction R04621.
7. 7,8-Dihydroneopterin <=> 6-(Hydroxymethyl)-7,8-dihydropterin. 7,8-Dihydroneopterin <=> Glycolaldehyde + 6-(Hydroxymethyl)-7,8-dihydropterin (R03504, EC 4.1.2.25). Catalysed by 7,8-dihydroneopterin aldolase/epimerase/oxygenase: folB (Cul05146_1978).
8. 6-(Hydroxymethyl)-7,8-dihydropterin <=> 6-Hydroxymethyl-7,8-dihydropterin diphosphate. ATP + 6-(Hydroxymethyl)-7,8-dihydropterin <=> AMP + 6-Hydroxymethyl-7,8-dihydropterin diphosphate (R03503, EC 2.7.6.3). Catalysed by 2-amino-4-hydroxy-6-hydroxymethyldihydropteridine diphosphokinase: folK (Cul05146_1977).
9. From the product of step 7: 6-(Hydroxymethyl)-7,8-dihydropterin <=> Dihydropteroate. 6-(Hydroxymethyl)-7,8-dihydropterin + 4-Aminobenzoate <=> Dihydropteroate + H2O (R03066, EC 2.5.1.15). Catalysed by dihydropteroate synthase: folP (Cul05146_0890), folP2 (Cul05146_1979).
10. From the product of step 8: 6-Hydroxymethyl-7,8-dihydropterin diphosphate <=> Dihydropteroate. 6-Hydroxymethyl-7,8-dihydropterin diphosphate + 4-Aminobenzoate <=> Diphosphate + Dihydropteroate (R03067, EC 2.5.1.15). Catalysed by dihydropteroate synthase: folP, folP2.
11. Dihydropteroate <=> Dihydrofolate. ATP + Dihydropteroate + L-Glutamate <=> ADP + Orthophosphate + Dihydrofolate (R02237, EC 6.3.2.12, 6.3.2.17). Catalysed by dihydrofolate synthase / folylpolyglutamate synthase: folC (Cul05146_1753).
12. Dihydrofolate <=> Tetrahydrofolate. Tetrahydrofolate + NAD+ <=> Dihydrofolate + NADH + H+ (R00936, EC 1.5.1.3). Catalysed by dihydrofolate reductase: folA (Cul05146_0731). Alternatively: Tetrahydrofolate + NADP+ <=> Dihydrofolate + NADPH + H+ (R00939, EC 1.5.1.3). Catalysed by dihydrofolate reductase: folA.

Reaction sequence 44:
1. Uroporphyrinogen III <=> Precorrin 2. 2 S-Adenosyl-L-methionine + Uroporphyrinogen III <=> 2 S-Adenosyl-L-homocysteine + Precorrin 2 (R03194, EC 2.1.1.107). Catalysed by uroporphyrin-III C-methyltransferase: cobA (Cul05146_1431); uroporphyrinogen III methyltransferase / synthase: hemD.
2. Precorrin 2 <=> Precorrin 3A. S-Adenosyl-L-methionine + Precorrin 2 <=> S-Adenosyl-L-homocysteine + Precorrin 3A + H+ (R03948, EC 2.1.1.130). Catalysed by precorrin-2 C20-methyltransferase / precorrin-3B C17-methyltransferase: cobJ (Cul05146_1161).
3. Precorrin 3A <=> Precorrin 3B. Precorrin 3A + Oxygen + NADH + H+ <=> Precorrin 3B + NAD+ + H2O (R05217, EC 1.14.13.83). Catalysed by precorrin-3B synthase: cobG (Cul05146_1159).
4. Precorrin 3B <=> Precorrin 4. S-Adenosyl-L-methionine + Precorrin 3B <=> S-Adenosyl-L-homocysteine + Precorrin 4 (R05180, EC 2.1.1.131). Catalysed by precorrin-2 C20-methyltransferase / precorrin-3B C17-methyltransferase: cobJ.
5. Precorrin 4 <=> Precorrin 5. S-Adenosyl-L-methionine + Precorrin 4 <=> S-Adenosyl-L-homocysteine + Precorrin 5 (R05181, EC 2.1.1.133). Catalysed by precorrin-4/cobalt-precorrin-4 C11-methyltransferase: cobM (Cul05146_1164).
6. Precorrin 5 <=> Precorrin 6X. Precorrin 6X + Acetate + S-Adenosyl-L-homocysteine <=> Precorrin 5 + S-Adenosyl-L-methionine + H2O (R05219, EC 2.1.1.152). Catalysed by precorrin-6A synthase: cobF (Cul05146_0729).
7. Precorrin 6X <=> Precorrin 6Y. Precorrin 6Y + NADP+ <=> Precorrin 6X + NADPH + H+ (R05150, EC 1.3.1.54). Catalysed by precorrin-6A/cobalt-precorrin-6A reductase: cobK (Cul05146_1163).
8. Precorrin 6Y <=> Precorrin 8X. 2 S-Adenosyl-L-methionine + Precorrin 6Y <=> 2 S-Adenosyl-L-homocysteine + Precorrin 8X + CO2 (R05149, EC 2.1.1.132). Catalysed by precorrin-6B C5,15-methyltransferase / cobalt-precorrin-6B C5,C15-methyltransferase: cobL (Cul05146_1165).
9. Precorrin 8X <=> Hydrogenobyrinate (R05177, EC 5.4.99.61). Catalysed by precorrin-8X/cobalt-precorrin-8 methylmutase: cobH (Cul05146_1160).
10. Hydrogenobyrinate <=> Hydrogenobyrinate a,c diamide. Hydrogenobyrinate + 2 L-Glutamine + 2 ATP + 2 H2O <=> Hydrogenobyrinate a,c diamide + 2 Orthophosphate + 2 L-Glutamate + 2 ADP (R05224, EC 6.3.5.9). Catalysed by cobyrinic acid a,c-diamide synthase: cobB (Cul05146_1435).
11. Hydrogenobyrinate a,c diamide <=> Cob(II)yrinate a,c diamide. Hydrogenobyrinate a,c diamide + Cobalt ion + ATP + H2O <=> Cob(II)yrinate a,c diamide + Orthophosphate + ADP + H+ (R05227, EC 6.6.1.2). Catalysed by cobaltochelatase CobN: cobN (Cul05146_1158).

Reaction sequence 45 (genes listed for only part of it):
1. L-Glutamate <=> L-Glutamyl-tRNA(Glu). tRNA(Glu) + L-Glutamate + ATP <=> L-Glutamyl-tRNA(Glu) + Diphosphate + AMP (R05578, EC 6.1.1.17). Catalysed by glutamyl-tRNA synthetase: gluQ (Cul05146_0205), gltX (Cul05146_1022).
2. L-Glutamyl-tRNA(Glu) <=> (S)-4-Amino-5-oxopentanoate. Reaction R04109 (hemA), as in step 1 of reaction sequence 12.
3. (S)-4-Amino-5-oxopentanoate <=> 5-Aminolevulinate. Reaction R02272 (hemL), as in step 2 of reaction sequence 12.
4. 5-Aminolevulinate <=> Porphobilinogen. Reaction R00036 (hemB), as in step 3 of reaction sequence 12.
5. Porphobilinogen <=> Hydroxymethylbilane. Reaction R00084 (hemC), as in step 4 of reaction sequence 12.
6. Hydroxymethylbilane <=> Uroporphyrinogen III. Reaction R03165 (hemD), as in step 5 of reaction sequence 12.
7. Uroporphyrinogen III <=> Coproporphyrinogen III. Reaction R03197 (hemE), as in step 6 of reaction sequence 12.
8. Coproporphyrinogen III <=> Protoporphyrinogen IX. Reaction R03220 or R06895.
9. Protoporphyrinogen IX <=> Protoporphyrin. Protoporphyrinogen IX + 3 Oxygen <=> Protoporphyrin + 3 Hydrogen peroxide (R03222, EC 1.3.3.4). Catalysed by protoporphyrinogen/coproporphyrinogen III oxidase: hemY.
10. Protoporphyrin <=> Heme. Protoporphyrin + Fe2+ <=> Heme + 2 H+ (R00310, EC 4.98.1.1). Catalysed by protoporphyrin/coproporphyrin ferrochelatase: hemH.

Reaction sequence 46 (genes listed for only part of it):
1. GTP <=> 2,5-Diamino-6-(5-phospho-D-ribosylamino)pyrimidin-4(3H)-one. GTP + 4 H2O <=> Formate + 2,5-Diamino-6-(5-phospho-D-ribosylamino)pyrimidin-4(3H)-one + 2 Orthophosphate (R00425, EC 3.5.4.25). Catalysed by 3,4-dihydroxy 2-butanone 4-phosphate synthase / GTP cyclohydrolase II: ribA (Cul05146_1254).
2. 2,5-Diamino-6-(5-phospho-D-ribosylamino)pyrimidin-4(3H)-one <=> 5-Amino-6-(5'-phosphoribosylamino)uracil. 2,5-Diamino-6-(5-phospho-D-ribosylamino)pyrimidin-4(3H)-one + H2O <=> 5-Amino-6-(5'-phosphoribosylamino)uracil + Ammonia (R03459, EC 3.5.4.26). Catalysed by diaminohydroxyphosphoribosylaminopyrimidine deaminase / 5-amino-6-(5-phosphoribosylamino)uracil reductase: ribD (Cul05146_1256).
3. 5-Amino-6-(5'-phosphoribosylamino)uracil <=> 5-Amino-6-(5'-phospho-D-ribitylamino)uracil. 5-Amino-6-(5'-phospho-D-ribitylamino)uracil + NADP+ <=> 5-Amino-6-(5'-phosphoribosylamino)uracil + NADPH + H+ (R03458, EC 1.1.1.193). Catalysed by diaminohydroxyphosphoribosylaminopyrimidine deaminase / 5-amino-6-(5-phosphoribosylamino)uracil reductase: ribD.
4. 5-Amino-6-(5'-phospho-D-ribitylamino)uracil <=> 5-Amino-6-(1-D-ribitylamino)uracil. Reaction R07280.
5. New starting compound: D-Ribulose 5-phosphate <=> L-3,4-Dihydroxybutan-2-one 4-phosphate. D-Ribulose 5-phosphate <=> L-3,4-Dihydroxybutan-2-one 4-phosphate + Formate (R07281, EC 4.1.99.12). Catalysed by 3,4-dihydroxy 2-butanone 4-phosphate synthase / GTP cyclohydrolase II: ribA.
6. 5-Amino-6-(1-D-ribitylamino)uracil + L-3,4-Dihydroxybutan-2-one 4-phosphate <=> 6,7-Dimethyl-8-(D-ribityl)lumazine. 5-Amino-6-(1-D-ribitylamino)uracil + L-3,4-Dihydroxybutan-2-one 4-phosphate <=> 6,7-Dimethyl-8-(D-ribityl)lumazine + 2 H2O + Orthophosphate (R04457, EC 2.5.1.78). Catalysed by 6,7-dimethyl-8-ribityllumazine synthase: ribH (Cul05146_1253).
7. 6,7-Dimethyl-8-(D-ribityl)lumazine <=> Riboflavin. 2 6,7-Dimethyl-8-(D-ribityl)lumazine <=> Riboflavin + 5-Amino-6-(1-D-ribitylamino)uracil (R00066, EC 2.5.1.9). Catalysed by riboflavin synthase: ribE (Cul05146_1255).
8. Riboflavin <=> FMN. ATP + Riboflavin <=> ADP + FMN (R00549, EC 2.7.1.26). Catalysed by riboflavin kinase / FMN adenylyltransferase: ribF (Cul05146_1415).
9. FMN <=> FAD. ATP + FMN <=> Diphosphate + FAD (R00161, EC 2.7.7.2). Catalysed by riboflavin kinase / FMN adenylyltransferase: ribF.

Reaction sequence 47 (genes listed for only part of it):
1. Acetyl-CoA <=> Pyruvate. Reaction R01196 or R10866.
2. Pyruvate <=> Phosphoenolpyruvate. Reaction R00199 or R00206.
3. Phosphoenolpyruvate <=> Oxaloacetate. Orthophosphate + Oxaloacetate <=> H2O + Phosphoenolpyruvate + CO2 (R00345, EC 4.1.1.31). Catalysed by phosphoenolpyruvate carboxylase: ppc (Cul05146_1243).
Alternative to steps 2-3: Pyruvate <=> Oxaloacetate. ATP + Pyruvate + HCO3- <=> ADP + Orthophosphate + Oxaloacetate (R00344, EC 6.4.1.1). Catalysed by pyruvate carboxylase: pyc (Cul05146_0563).
4. Oxaloacetate <=> (S)-Malate. Reaction R00342 (mdh), as in step 10 of reaction sequence 2.
5. (S)-Malate <=> Fumarate. Reaction R01082 (fumC), as in step 9 of reaction sequence 2.
6. Fumarate <=> Succinate. Reaction R02164 (sdhA, sdhB, sdhC), as in step 8 of reaction sequence 2.
7. Succinate <=> Succinyl-CoA. Reaction R00405.
8. Succinyl-CoA <=> 2-Oxoglutarate. Reaction R01197.
9. 2-Oxoglutarate <=> Isocitrate. Reaction R00267 (icd), as in step 3 of reaction sequence 2.
10. Isocitrate <=> cis-Aconitate. Reaction R01900 (acn), as in step 2 of reaction sequence 2.
11. cis-Aconitate <=> Citrate. Reaction R01325 (acn), as in step 2 of reaction sequence 2.
12. Citrate <=> (3S)-Citryl-CoA. Reaction R01322.
13. (3S)-Citryl-CoA <=> Oxaloacetate + Acetyl-CoA. Reaction R00354.

Reaction sequence 48 (genes listed for only part of it):
1. Chorismate <=> Isochorismate (R01717, EC 5.4.4.2). Catalysed by isochorismate synthase: menF (Cul05146_1021).
2. Isochorismate <=> 2-Succinyl-5-enolpyruvyl-6-hydroxy-3-cyclohexene-1-carboxylate. Isochorismate + 2-Oxoglutarate <=> 2-Succinyl-5-enolpyruvyl-6-hydroxy-3-cyclohexene-1-carboxylate + CO2 (R08165, EC 2.2.1.9). Catalysed by 2-succinyl-5-enolpyruvyl-6-hydroxy-3-cyclohexene-1-carboxylate synthase: menD (Cul05146_0369).
3. 2-Succinyl-5-enolpyruvyl-6-hydroxy-3-cyclohexene-1-carboxylate <=> (1R,6R)-6-Hydroxy-2-succinylcyclohexa-2,4-diene-1-carboxylate. Reaction R08166.
4. (1R,6R)-6-Hydroxy-2-succinylcyclohexa-2,4-diene-1-carboxylate <=> 2-Succinylbenzoate. 2-Succinylbenzoate + H2O <=> (1R,6R)-6-Hydroxy-2-succinylcyclohexa-2,4-diene-1-carboxylate (R04031, EC 4.2.1.113). Catalysed by o-succinylbenzoate synthase: menC (Cul05146_0368).
5. 2-Succinylbenzoate <=> 2-Succinylbenzoyl-CoA. ATP + 2-Succinylbenzoate + CoA <=> AMP + Diphosphate + 2-Succinylbenzoyl-CoA (R04030, EC 6.2.1.26). Catalysed by o-succinylbenzoate---CoA ligase: menE (Cul05146_0364).
6. 2-Succinylbenzoyl-CoA <=> 1,4-Dihydroxy-2-naphthoyl-CoA. 2-Succinylbenzoyl-CoA <=> 1,4-Dihydroxy-2-naphthoyl-CoA + H2O (R07263, EC 4.1.3.36). Catalysed by naphthoate synthase: menB (Cul05146_0365).
7. 1,4-Dihydroxy-2-naphthoyl-CoA <=> 1,4-Dihydroxy-2-naphthoate. 1,4-Dihydroxy-2-naphthoyl-CoA + H2O <=> 1,4-Dihydroxy-2-naphthoate + CoA (R07262, EC 3.1.2.28). Catalysed by 1,4-dihydroxy-2-naphthoyl-CoA hydrolase: Cul05146_1140.
8. 1,4-Dihydroxy-2-naphthoate + all-trans-Polyprenyl diphosphate <=> Demethylmenaquinol. Reaction R10757.
9. Demethylmenaquinol <=> Menaquinol. Demethylmenaquinol + S-Adenosyl-L-methionine <=> Menaquinol + S-Adenosyl-L-homocysteine (R09736, EC 2.1.1.163). Catalysed by demethylmenaquinone methyltransferase / 2-methoxy-6-polyprenyl-1,4-benzoquinol methylase: ubiE (Cul05146_0372).

Reaction sequence 49 (genes listed for only part of it):
1. L-Aspartate <=> 4-Phospho-L-aspartate. Reaction R00480 (lysC), as in step 1 of reaction sequence 8.
2. 4-Phospho-L-aspartate <=> L-Aspartate 4-semialdehyde. Reaction R02291 (asd), as in step 2 of reaction sequence 8.
3. L-Aspartate 4-semialdehyde <=> L-Homoserine. Reaction R01773 (hom), as in step 3 of reaction sequence 18. Alternatively: Reaction R01775 (hom), as in step 3 of reaction sequence 18.
4. L-Homoserine <=> O-Succinyl-L-homoserine. Succinyl-CoA + L-Homoserine <=> CoA + O-Succinyl-L-homoserine (R01777, EC 2.3.1.46). Catalysed by homoserine O-acetyltransferase/O-succinyltransferase: metX (Cul05146_0534).
5. O-Succinyl-L-homoserine <=> L-Cystathionine. Reaction R03260.
6. From the product of step 3: L-Homoserine <=> O-Phospho-L-homoserine. Reaction R01771 (thrB), as in step 4 of reaction sequence 18.
7. O-Phospho-L-homoserine <=> L-Cystathionine. Reaction R13363.
8. L-Cystathionine <=> L-Homocysteine. Reaction R01286.
9. L-Homocysteine <=> L-Methionine. 5-Methyltetrahydrofolate + L-Homocysteine <=> Tetrahydrofolate + L-Methionine (R00946, EC 2.1.1.13). Catalysed by 5-methyltetrahydrofolate--homocysteine methyltransferase: metH (Cul05146_1187).

Reaction sequence 50:
1. L-Glutamine <=> Carbamoyl phosphate. 2 ATP + L-Glutamine + HCO3- + H2O <=> 2 ADP + Orthophosphate + L-Glutamate + Carbamoyl phosphate (R00575, EC 6.3.5.5). Catalysed by carbamoyl-phosphate synthase large subunit: carB (Cul05146_1268); carbamoyl-phosphate synthase small subunit: carA (Cul05146_1269).
2. Carbamoyl phosphate <=> N-Carbamoyl-L-aspartate. Carbamoyl phosphate + L-Aspartate <=> Orthophosphate + N-Carbamoyl-L-aspartate (R01397, EC 2.1.3.2). Catalysed by aspartate carbamoyltransferase catalytic subunit: pyrB (Cul05146_1271).
3. N-Carbamoyl-L-aspartate <=> (S)-Dihydroorotate. (S)-Dihydroorotate + H2O <=> N-Carbamoyl-L-aspartate (R01993, EC 3.5.2.3). Catalysed by dihydroorotase: pyrC (Cul05146_1270).
4. (S)-Dihydroorotate <=> Orotate. (S)-Dihydroorotate + Quinone <=> Orotate + Hydroquinone (R01868, EC 1.3.5.2). Catalysed by dihydroorotate dehydrogenase: pyrD (Cul05146_1193).
5. Orotate + 5-Phospho-alpha-D-ribose 1-diphosphate <=> Orotidine 5'-phosphate. Orotidine 5'-phosphate + Diphosphate <=> Orotate + 5-Phospho-alpha-D-ribose 1-diphosphate (R01870, EC 2.4.2.10). Catalysed by orotate phosphoribosyltransferase: pyrE (Cul05146_2059).
6. Orotidine 5'-phosphate <=> UMP. Orotidine 5'-phosphate <=> UMP + CO2 (R00965, EC 4.1.1.23). Catalysed by orotidine-5'-phosphate decarboxylase: pyrF (Cul05146_1267).

Reaction sequence 51 (genes listed for only part of it):
1. Sulfur-carrier protein <=> Adenylyl-[sulfur-carrier protein]. Reaction R07459.
2. Adenylyl-[sulfur-carrier protein] <=> Thiocarboxy-[sulfur-carrier protein]. Reaction R07461.
3. New starting compound: Glycine <=> Iminoglycine. Glycine + Oxygen <=> Iminoglycine + Hydrogen peroxide (R07463, EC 1.4.3.19). Catalysed by glycine oxidase: thiO (Cul05146_1468).
4. 1-Deoxy-D-xylulose 5-phosphate + Iminoglycine + Thiocarboxy-[sulfur-carrier protein] <=> 2-[(2R,5Z)-2-Carboxy-4-methylthiazol-5(2H)-ylidene]ethyl phosphate. 1-Deoxy-D-xylulose 5-phosphate + Iminoglycine + Thiocarboxy-[sulfur-carrier protein] <=> 2-[(2R,5Z)-2-Carboxy-4-methylthiazol-5(2H)-ylidene]ethyl phosphate + Sulfur-carrier protein + 2 H2O (R10247, EC 2.8.1.10). Catalysed by thiazole synthase: thiG (Cul05146_1470).
5. 2-[(2R,5Z)-2-Carboxy-4-methylthiazol-5(2H)-ylidene]ethyl phosphate <=> 2-(2-Carboxy-4-methylthiazol-5-yl)ethyl phosphate. Reaction R09977.
6. New starting compound: Aminoimidazole ribotide <=> 4-Amino-2-methyl-5-(phosphooxymethyl)pyrimidine. Aminoimidazole ribotide + S-Adenosyl-L-methionine <=> 4-Amino-2-methyl-5-(phosphooxymethyl)pyrimidine + 5'-Deoxyadenosine + L-Methionine + Formate + CO (R03472, EC 4.1.99.17). Catalysed by phosphomethylpyrimidine synthase: thiC (Cul05146_1466).
7. 4-Amino-2-methyl-5-(phosphooxymethyl)pyrimidine <=> 4-Amino-5-hydroxymethyl-2-methylpyrimidine diphosphate. ATP + 4-Amino-2-methyl-5-(phosphooxymethyl)pyrimidine <=> ADP + 4-Amino-5-hydroxymethyl-2-methylpyrimidine diphosphate (R04509, EC 2.7.4.7). Catalysed by hydroxymethylpyrimidine/phosphomethylpyrimidine kinase: thiD (Cul05146_1472).
8. 4-Amino-5-hydroxymethyl-2-methylpyrimidine diphosphate + 2-(2-Carboxy-4-methylthiazol-5-yl)ethyl phosphate <=> Thiamin monophosphate. 4-Amino-5-hydroxymethyl-2-methylpyrimidine diphosphate + 2-(2-Carboxy-4-methylthiazol-5-yl)ethyl phosphate <=> Thiamin monophosphate + Diphosphate + CO2 (R10712, EC 2.5.1.3). Catalysed by thiamine-phosphate pyrophosphorylase: thiE (Cul05146_1467).
9. Thiamin monophosphate <=> Thiamin diphosphate. ATP + Thiamin monophosphate <=> ADP + Thiamin diphosphate (R00617, EC 2.7.4.16). Catalysed by thiamine-monophosphate kinase: thiL (Cul05146_1044).

Reaction sequence 52:
1. Acetyl-CoA <=> Malonyl-CoA. ATP + Acetyl-CoA + HCO3- <=> ADP + Orthophosphate + Malonyl-CoA (R00742, EC 6.4.1.2). Catalysed by acetyl-CoA/propionyl-CoA/long-chain acyl-CoA carboxylase, biotin carboxylase, biotin carboxyl carrier protein: accBC.
2. Malonyl-CoA <=> Malonyl-[acyl-carrier protein]. Malonyl-CoA + Acyl-carrier protein <=> CoA + Malonyl-[acyl-carrier protein] (R01626, EC 2.3.1.-). Catalysed by fatty acid synthase, bacteria type: fas.
3. From the substrate of step 1: Acetyl-CoA <=> Acetyl-[acyl-carrier protein]. Acetyl-CoA + Acyl-carrier protein <=> CoA + Acetyl-[acyl-carrier protein] (R01624, EC 2.3.1.-). Catalysed by fatty acid synthase, bacteria type: fas.
4. Acetyl-[acyl-carrier protein] + Malonyl-[acyl-carrier protein] <=> Acetoacetyl-[acp]. Reaction R04355 (fas), as in step 1 of reaction sequence 1.

Reaction sequence 53 (genes listed for only part of it):
1. AMP <=> IMP. Reaction R00181.
2. IMP <=> Inosine. IMP + H2O <=> Inosine + Orthophosphate (R01126, EC 3.1.3.5). Catalysed by 5'-nucleotidase: Cul05146_1645.
3. From the substrate of step 1: AMP <=> Adenosine. AMP + H2O <=> Adenosine + Orthophosphate (R00183, EC 3.1.3.5). Catalysed by 5'-nucleotidase: Cul05146_1645.
4. Adenosine <=> Inosine. Adenosine + H2O <=> Inosine + Ammonia (R01560, EC 3.5.4.4). Catalysed by adenosine deaminase: add (Cul05146_0552); purine-nucleoside/S-methyl-5'-thioadenosine phosphorylase / adenosine deaminase: Cul05146_1549.
5. Inosine <=> Hypoxanthine. Inosine + Orthophosphate <=> Hypoxanthine + alpha-D-Ribose 1-phosphate (R01863, EC 2.4.2.1). Catalysed by purine-nucleoside phosphorylase: deoD (Cul05146_0232); purine-nucleoside/S-methyl-5'-thioadenosine phosphorylase / adenosine deaminase: Cul05146_1549.
6. Hypoxanthine <=> Xanthine. Reaction R01768 or R01769.
7. Xanthine <=> Urate. Reaction R02103 or R02107.

Reaction sequence 54:
1. Chorismate <=> Prephenate (R01715, EC 5.4.99.5). Catalysed by chorismate mutase: csm (Cul05146_0740).
2. Prephenate <=> Phenylpyruvate. Prephenate <=> Phenylpyruvate + H2O + CO2 (R01373, EC 4.2.1.51). Catalysed by prephenate dehydratase: pheA (Cul05146_2184).
3. Phenylpyruvate <=> L-Phenylalanine. L-Phenylalanine + 2-Oxoglutarate <=> Phenylpyruvate + L-Glutamate (R00694, EC 2.6.1.9). Catalysed by histidinol-phosphate aminotransferase: pat, hisC, cobC.

Reaction sequence 55:
1. Chorismate <=> Prephenate. Reaction R01715 (csm), as in step 1 of reaction sequence 54.
2. Prephenate <=> 3-(4-Hydroxyphenyl)pyruvate. Prephenate + NAD+ <=> 3-(4-Hydroxyphenyl)pyruvate + CO2 + NADH + H+ (R01728, EC 1.3.1.12). Catalysed by prephenate dehydrogenase: tyrA (Cul05146_0199).
3. 3-(4-Hydroxyphenyl)pyruvate <=> L-Tyrosine. L-Tyrosine + 2-Oxoglutarate <=> 3-(4-Hydroxyphenyl)pyruvate + L-Glutamate (R00734, EC 2.6.1.9). Catalysed by histidinol-phosphate aminotransferase: pat, hisC, cobC.

Reaction sequence 56 (genes listed for only part of it):
1. L-Glutamate <=> 4-Aminobutanoate. Reaction R00261.
2. 4-Aminobutanoate <=> Succinate semialdehyde. 4-Aminobutanoate + 2-Oxoglutarate <=> Succinate semialdehyde + L-Glutamate (R01648, EC 2.6.1.19). Catalysed by 4-aminobutyrate aminotransferase / (S)-3-amino-2-methylpropionate transaminase / 5-aminovalerate transaminase: gabT (Cul05146_2289).
3. Succinate semialdehyde <=> Succinate. Succinate semialdehyde + NAD+ + H2O <=> Succinate + NADH + H+ (R00713, EC 1.2.1.16). Catalysed by succinate-semialdehyde dehydrogenase / glutarate-semialdehyde dehydrogenase: gabD (Cul05146_0739), Cul05146_2132, Cul05146_2288, Cul05146_2291. Alternatively: Succinate semialdehyde + NADP+ + H2O <=> Succinate + NADPH + H+ (R00714, EC 1.2.1.16, 1.2.1.79). Catalysed by succinate-semialdehyde dehydrogenase / glutarate-semialdehyde dehydrogenase: gabD, Cul05146_2132, Cul05146_2288, Cul05146_2291.

Reaction sequence 57 (genes listed for only part of it):
1. L-Methionine <=> S-Adenosyl-L-methionine. Orthophosphate + Diphosphate + S-Adenosyl-L-methionine <=> ATP + L-Methionine + H2O (R00177, EC 2.5.1.6). Catalysed by S-adenosylmethionine synthetase: metK (Cul05146_1262).
2. S-Adenosyl-L-methionine <=> S-Adenosyl-L-homocysteine. Reaction R04858.
3. S-Adenosyl-L-homocysteine <=> L-Homocysteine. S-Adenosyl-L-homocysteine + H2O <=> Adenosine + L-Homocysteine (R00192, EC 3.13.2.1). Catalysed by adenosylhomocysteinase: ahcY (Cul05146_0608).
4. L-Serine + L-Homocysteine <=> L-Cystathionine. L-Serine + L-Homocysteine <=> L-Cystathionine + H2O (R01290, EC 4.2.1.22). Catalysed by cystathionine beta-synthase: cbs (Cul05146_0715).

Reaction sequence 58 (genes listed for only part of it):
1. UMP <=> UDP. ATP + UMP <=> ADP + UDP (R00158, EC 2.7.4.22). Catalysed by uridylate kinase: Cul05146_1458.
2. UDP <=> UTP. ATP + UDP <=> ADP + UTP (R00156, EC 2.7.4.6). Catalysed by nucleoside-diphosphate kinase: ndk.
3. UTP <=> CTP. Reaction R00571 or R00573.
4. CTP <=> CDP. ATP + CDP <=> ADP + CTP (R00570, EC 2.7.4.6). Catalysed by nucleoside-diphosphate kinase: ndk.

Reaction sequence 59 (genes listed for only part of it):
1. L-Valine <=> 3-Methyl-2-oxobutanoic acid. Reaction R01214 (ilvE), as in step 5 of reaction sequence 5.
2. 3-Methyl-2-oxobutanoic acid <=> 2-Dehydropantoate. Reaction R01226.
3. 2-Dehydropantoate <=> (R)-Pantoate. (R)-Pantoate + NADP+ <=> 2-Dehydropantoate + NADPH + H+ (R02472, EC 1.1.1.169). Catalysed by 2-dehydropantoate 2-reductase: panE (Cul05146_0858).
4. New starting compound: L-Aspartate <=> beta-Alanine. Reaction R00489.
5. (R)-Pantoate + beta-Alanine <=> Pantothenate. ATP + (R)-Pantoate + beta-Alanine <=> AMP + Diphosphate + Pantothenate (R02473, EC 6.3.2.1). Catalysed by pantoate--beta-alanine ligase: panC (Cul05146_1973).

Reaction sequence 60 (genes listed for only part of it):
1. Pyruvate <=> (R)-2-Methylmalate. Reaction R07399.
2. (R)-2-Methylmalate <=> 2-Methylmaleate. (R)-2-Methylmalate <=> 2-Methylmaleate + H2O (R03896, EC 4.2.1.35). Catalysed by 3-isopropylmalate/(R)-2-methylmalate dehydratase large subunit: leuC; 3-isopropylmalate/(R)-2-methylmalate dehydratase small subunit: leuD.
3. 2-Methylmaleate <=> D-erythro-3-Methylmalate. 2-Methylmaleate + H2O <=> D-erythro-3-Methylmalate (R03898, EC 4.2.1.35). Catalysed by 3-isopropylmalate/(R)-2-methylmalate dehydratase large subunit: leuC; 3-isopropylmalate/(R)-2-methylmalate dehydratase small subunit: leuD.
4. D-erythro-3-Methylmalate <=> 2-Oxobutanoate. 2-Oxobutanoate + CO2 + NADH + H+ <=> D-erythro-3-Methylmalate + NAD+ (R00994, EC 1.1.1.85). Catalysed by 3-isopropylmalate dehydrogenase: leuB.

Reaction sequence 61 (genes listed for only part of it):
1. D-Glucose 1-phosphate <=> ADP-glucose. ATP + D-Glucose 1-phosphate <=> Diphosphate + ADP-glucose (R00948, EC 2.7.7.27). Catalysed by glucose-1-phosphate adenylyltransferase: glgC (Cul05146_0898).
2. ADP-glucose <=> Amylose. Reaction R02421.
3. Amylose <=> Starch (R02110, EC 2.4.1.18). Catalysed by 1,4-alpha-glucan branching enzyme: glgB (Cul05146_0971).
4. Starch <=> Maltodextrin. Starch + n H2O <=> (n+1) Maltodextrin (R11261, EC 3.2.1.68). Catalysed by isoamylase: glgX (Cul05146_1525).
5. Maltodextrin <=> 1-alpha-D-[(1->4)-alpha-D-Glucosyl](n-1)-alpha-D-glucopyranoside. Reaction R01824.
6. 1-alpha-D-[(1->4)-alpha-D-Glucosyl](n-1)-alpha-D-glucopyranoside <=> alpha,alpha-Trehalose. Reaction R11256.

Reaction sequence 62 (genes listed for only part of it):
1. 5-(2-Hydroxyethyl)-4-methylthiazole <=> 4-Methyl-5-(2-phosphooxyethyl)thiazole. Reaction R04448.
2. New starting compound: 4-Amino-5-hydroxymethyl-2-methylpyrimidine <=> 4-Amino-2-methyl-5-(phosphooxymethyl)pyrimidine. ATP + 4-Amino-5-hydroxymethyl-2-methylpyrimidine <=> ADP + 4-Amino-2-methyl-5-(phosphooxymethyl)pyrimidine (R03471, EC 2.7.1.49). Catalysed by hydroxymethylpyrimidine/phosphomethylpyrimidine kinase: thiD.
3. 4-Amino-2-methyl-5-(phosphooxymethyl)pyrimidine <=> 4-Amino-5-hydroxymethyl-2-methylpyrimidine diphosphate. Reaction R04509 (thiD), as in step 7 of reaction sequence 51.
4. 4-Amino-5-hydroxymethyl-2-methylpyrimidine diphosphate + 4-Methyl-5-(2-phosphooxyethyl)thiazole <=> Thiamin monophosphate. 4-Amino-5-hydroxymethyl-2-methylpyrimidine diphosphate + 4-Methyl-5-(2-phosphooxyethyl)thiazole <=> Diphosphate + Thiamin monophosphate (R03223, EC 2.5.1.3). Catalysed by thiamine-phosphate pyrophosphorylase: thiE.

Reaction sequence 63 (genes listed for only part of it):
1. Triacylglycerol <=> 1,2-Diacyl-sn-glycerol. Triacylglycerol + H2O <=> 1,2-Diacyl-sn-glycerol + Fatty acid (R02250, EC 3.1.1.3). Catalysed by triacylglycerol lipase: lip (Cul05146_0115), Cul05146_1922.
2. 1,2-Diacyl-sn-glycerol <=> 1-Acylglycerol. 1,2-Diacyl-sn-glycerol + H2O <=> 1-Acylglycerol + Fatty acid (R02687, EC 3.1.1.3). Catalysed by triacylglycerol lipase: lip, Cul05146_1922.
3. 1-Acylglycerol <=> Glycerol. Reaction R01351.

Reaction sequence 64 (genes listed for only part of it):
1. GMP <=> Guanosine. GMP + H2O <=> Guanosine + Orthophosphate (R01227, EC 3.1.3.5). Catalysed by 5'-nucleotidase: Cul05146_1645.
2. Guanosine <=> Guanine. Guanosine + Orthophosphate <=> Guanine + alpha-D-Ribose 1-phosphate (R02147, EC 2.4.2.1). Catalysed by purine-nucleoside phosphorylase: deoD; purine-nucleoside/S-methyl-5'-thioadenosine phosphorylase / adenosine deaminase: Cul05146_1549.
3. Guanine <=> Xanthine. Reaction R01676.
4. Xanthine <=> Urate. Reaction R02103 or R02107.

Further reactions:
Propenoyl-CoA <=> Propanoyl-CoA. Propanoyl-CoA + NADP+ <=> Propenoyl-CoA + NADPH + H+ (R00919, EC 1.3.1.-). Catalysed by acrylyl-CoA reductase (NADPH): mas (Cul05146_1797).

This pathway is Metabolic pathways - Corynebacterium ulcerans 05146.
KEGG pathway cuz01100
